penicillin breakdown in an organism or community that the file does not name
Subsystem of P3_B3 (Mvgnu/glyclact), a genome-scale metabolic model of an organism or community that the file does not name. It holds 3 reactions and 5 genes.
The model file names no subsystems; reactions are grouped by the subsystem or pathway that their identifiers have in BiGG, VMH, KEGG or MetaCyc, so a group may be only a fragment of its pathway.

- 6 Aminopenicillanic acid [extracellular space] <-> 6 Aminopenicillanic acid [periplasm]. 6 aminopenicillanic acid transport via outer membrane porin, encoded by KONNABIK_00111 or KONNABIK_00768 or KONNABIK_00873 or KONNABIK_04238. MetaNetX MNXR95094.
- H2O + Penicillin G C16H18N2O4S <-> 6 Aminopenicillanic acid + Phenylacetic acid in the periplasm. Penicillin Amidase (EC 3.5.1.11), encoded by KONNABIK_01168. KEGG R04103; MetaNetX MNXR102481.
- Penicillin G C16H18N2O4S [extracellular space] <-> Penicillin G C16H18N2O4S [periplasm]. Penicillin transport via outer membrane porin, encoded by KONNABIK_00111 or KONNABIK_00768 or KONNABIK_00873 or KONNABIK_04238. MetaNetX MNXR102484.

Genes: KONNABIK_00111, KONNABIK_00768, KONNABIK_00873, KONNABIK_04238, KONNABIK_01168